AGORA2 Streptococcus pneumoniae NP141: Aminosugar metabolism
Organism: Streptococcus pneumoniae NP141
13 reactions and 15 genes.

- N-acetylneuraminate → N-acetyl-D-mannosamine + Pyruvate in the cytosol. N-Acetylneuraminate lyase (EC 4.1.3.3), encoded by CN74_RS10870.
- N-acetyl-D-mannosamine + ATP → N-acetyl-D-mannosamine 6-phosphate(2-) + ADP + H+ in the cytosol. N-Acetyl-D-Mannosamine Kinase (EC 2.7.1.60), encoded by CN74_RS12940 or CN74_RS10865.
- N-acetyl-D-mannosamine 6-phosphate(2-) ⇌ N-acetyl-D-glucosamine 6-phosphate(2-) in the cytosol. N-acetylmannosamine 6-phosphate epimerase (EC 5.1.3.9), encoded by CN74_RS10910.
- N-acetyl-D-glucosamine 6-phosphate(2-) + H2O → Acetate + D-Glucosamine 6-phosphate in the cytosol. N-Acetylglucosamine-6-Phosphate Deacetylase (EC 3.5.1.25), encoded by CN74_RS04935.
- D-Glucosamine 6-phosphate + H2O → D-Fructose 6-phosphate + Ammonium in the cytosol. Glucosamine-6-Phosphate Deaminase (EC 3.5.99.6), encoded by CN74_RS06135.
- D-Fructose 6-phosphate + L-glutamine → D-Glucosamine 6-phosphate + L-glutamate in the cytosol. Glutamine-Fructose-6-Phosphate Transaminase (EC 2.6.1.16), encoded by 760883.3.249.peg.
- N,N-diacetylchitobiose + H2O ⇌ 2 N-acetyl-D-glucosamine in the cytosol. Hexosaminidase (EC 3.2.1.52), encoded by CN74_RS03460.
- N-acetylneuraminate + CTP → CMP-N-acetyl-beta-neuraminate(2-) + Diphosphate in the cytosol. CMP Sialic Acid Synthase (EC 2.7.7.43), encoded by CN74_RS06305.
- N-Acetyl-D-glucosamine 1-phosphate + H+ + UTP → Diphosphate + UDP-N-acetyl-alpha-D-glucosamine(2-) in the cytosol. UDP-N-Acetylglucosamine Diphosphorylase (EC 2.7.7.23), encoded by 760883.3.1271_5_4.peg.
- UDP-N-acetyl-alpha-D-glucosamine(2-) ⇌ UDP-N-acetyl-D-mannosamine in the cytosol. UDP-N-acetylglucosamine 2-epimerase (EC 5.1.3.14), no gene assigned.
- UDP-N-acetyl-D-mannosamine + Undecaprenyl diphospho N-acetyl-glucosamine ⇌ N-Acetyl-beta-D-mannosaminyl-1,4-N-acetyl-D- glucosaminyldiphosphoundecaprenol + H+ + UDP in the cytosol. beta-1,4-N-acetylmannosaminyltransferase (EC 2.4.1.187), no gene assigned.
- UDP-N-acetyl-alpha-D-glucosamine(2-) ⇌ UDP-N-acetyl-D-galactosamine(2-) in the cytosol. UDP-N-Acetylglucosamine 4-Epimerase (EC 5.1.3.7), encoded by CN74_RS11535 or CN74_RS11720 or CN74_RS10515.
- Phosphoenolpyruvate + UDP-N-acetyl-alpha-D-glucosamine(2-) ⇌ phosphate + UDP-N-acetyl-3-O-(1-carboxyvinyl)-D-glucosamine in the cytosol. UDP-N-acetylglucosamine 1-carboxyvinyltransferase (EC 2.5.1.7), encoded by CN74_RS12225 or CN74_RS09625.

Genes: CN74_RS10870, CN74_RS04935, CN74_RS03460, CN74_RS10910, CN74_RS12940, CN74_RS10865, CN74_RS06305, CN74_RS06135, 760883.3.249.peg, CN74_RS11535, CN74_RS11720, CN74_RS10515, CN74_RS12225, CN74_RS09625, 760883.3.1271_5_4.peg